Lysine degradation in an organism or community that the file does not name
Subsystem of bin13.mdl (vicru93/Community-scale-metabolic-modelling-in-AD), a genome-scale metabolic model of an organism or community that the file does not name. It holds 3 reactions and 4 genes.
The model file names no subsystems; reactions are grouped by the subsystem or pathway that their identifiers have in BiGG, VMH, KEGG or MetaCyc, so a group may be only a fragment of its pathway.

1. glutarate-semialdehyde:NAD+ oxidoreductase, EC 1.2.1.20
   H2O + NAD + 5-Oxopentanoate -> NADH + 2 H+ + Glutarate  (cytosol)
   Genes: bin13.fa_assembly.RAST.CDS.635 and bin13.fa_assembly.RAST.CDS.3338

2. L-Lysine 2,3-aminomutase, EC 5.4.3.2
   L-Lysine <-> L-beta-Lysine  (cytosol)
   Genes: bin13.fa_assembly.RAST.CDS.205_mRNA and bin13.fa_assembly.RAST.CDS.205

3. 6-Amino-2-oxohexanoate cyclation
   2-Oxo-6-aminocaproate -> H2O + H+ + delta1-Piperideine-2-carboxylate  (cytosol)